# Cardiolipin Biosynthesis CL(18:2(9Z,12Z)/18:1(9Z)/18:4(6Z,9Z,12Z,15Z)/20:3(11Z,14Z,17Z)) (PW300882)

Organism: Mus musculus
Category: Metabolic
Propagated by homology from PW219170

## Description
Cardiolipin (CL) is an important component of the inner mitochondrial membrane where it constitutes about 20% of the total lipid composition. It is essential for the optimal function of numerous enzymes that are involved in mitochondrial energy metabolism (Wikipedia). Cardiolipin biosynthesis occurs mainly in the mitochondria, but there also exists an alternative synthesis route for CDP-diacylglycerol that takes place in the endoplasmic reticulum. This second route may supplement this pathway. All membrane-localized enzymes are coloured dark green in the image. First, dihydroxyacetone phosphate (or glycerone phosphate) from glycolysis is used by the cytosolic enzyme glycerol-3-phosphate dehydrogenase [NAD(+)] to synthesize sn-glycerol 3-phosphate. Second, the mitochondrial outer membrane enzyme glycerol-3-phosphate acyltransferase esterifies an acyl-group to the sn-1 position of sn-glycerol 3-phosphate to form 1-acyl-sn-glycerol 3-phosphate (lysophosphatidic acid or LPA). Third, the enzyme 1-acyl-sn-glycerol-3-phosphate acyltransferase converts LPA into phosphatidic acid (PA or 1,2-diacyl-sn-glycerol 3-phosphate) by esterifying an acyl-group to the sn-2 position of the glycerol backbone. PA is then transferred to the inner mitochondrial membrane to continue cardiolipin synthesis. Fourth, magnesium-dependent phosphatidate cytidylyltransferase catalyzes the conversion of PA into CDP-diacylglycerol. Fifth, CDP-diacylglycerol--glycerol-3-phosphate 3-phosphatidyltransferase synthesizes phosphatidylglycerophosphate (PGP). Sixth, phosphatidylglycerophosphatase and protein-tyrosine phosphatase dephosphorylates PGP to form phosphatidylglycerol (PG). Last, cardiolipin synthase catalyzes the synthesis of cardiolipin by transferring a phosphatidyl group from a second CDP-diacylglycerol to PG. It requires a divalent metal cation cofactor.

## Proteins
Glycerol-3-phosphate dehydrogenase [NAD(+)], cytoplasmic (Gpd1, P13707); Glycerol-3-phosphate dehydrogenase [NAD(+)], cytoplasmic (Gpd1, Q5DTS5); 1-Acyl-sn-glycerol-3-phosphate acyltransferase epsilon (Agpat5, Q9D1E8); 1-acyl-sn-glycerol-3-phosphate acyltransferase epsilon (Agpat5, Q8CGN6); Phosphatidate cytidylyltransferase 2 (Cds2, Q99L43); Phosphatidate cytidylyltransferase 2 (Cds2, Q6NSU1); CDP-diacylglycerol--glycerol-3-phosphate 3-phosphatidyltransferase, mitochondrial (Pgs1, Q8BHF7); CDP-diacylglycerol--glycerol-3-phosphate 3-phosphatidyltransferase, mitochondrial (Pgs1, Q8R4R7); Phosphatidylglycerophosphatase and protein-tyrosine phosphatase 1 (Ptpmt1, Q66GT5); Phosphatidylglycerophosphatase and protein-tyrosine phosphatase 1 (Ptpmt1, Q9D622); Glycerol-3-phosphate acyltransferase; Cardiolipin synthase

## Genes in the diagram
Gpam, Crls1

## Metabolites
CDP-DG(18:2(9Z,12Z)/18:1(9Z)); Coenzyme A; Cytidine monophosphate; Cytidine triphosphate; Dihydroxyacetone phosphate; Glycerol 3-phosphate; Hydrogen Ion; Linoleoyl-CoA; LysoPA(18:2(9Z,12Z)/0:0); NAD; NADH; Oleoyl-CoA; PA(18:2(9Z,12Z)/18:1(9Z)); PG(16:0/16:0); PGP(18:2(9Z,12Z)/18:1(9Z)); Phosphate; Pyrophosphate; Water

## Reactions among these elements
1. Dihydroxyacetone phosphate + NADH => Glycerol 3-phosphate + NAD; catalyst: Glycerol-3-phosphate dehydrogenase [NAD(+)], cytoplasmic (Gpd1)
2. Linoleoyl-CoA + Glycerol 3-phosphate => Coenzyme A + LysoPA(18:2(9Z,12Z)/0:0); catalyst: Glycerol-3-phosphate acyltransferase (Gpam), glycerol-3-phosphate acyltransferase
3. LysoPA(18:2(9Z,12Z)/0:0) + Oleoyl-CoA => PA(18:2(9Z,12Z)/18:1(9Z)) + Coenzyme A; catalyst: 1-Acyl-sn-glycerol-3-phosphate acyltransferase epsilon (Agpat5)
4. Cytidine triphosphate + PA(18:2(9Z,12Z)/18:1(9Z)) => Pyrophosphate + CDP-DG(18:2(9Z,12Z)/18:1(9Z)); catalyst: Phosphatidate cytidylyltransferase 2 (Cds2)
5. CDP-DG(18:2(9Z,12Z)/18:1(9Z)) + Glycerol 3-phosphate => PGP(18:2(9Z,12Z)/18:1(9Z)) + Cytidine monophosphate; catalyst: CDP-diacylglycerol--glycerol-3-phosphate 3-phosphatidyltransferase, mitochondrial (Pgs1)